Biotin metabolism in an organism or community that the file does not name
Subsystem of iLB1025_tmp (combogenomics/SyntheticMicrobialLoop), a genome-scale metabolic model of an organism or community that the file does not name. It holds 3 reactions and 1 gene.
The model file names no subsystems; reactions are grouped by the subsystem or pathway that their identifiers have in BiGG, VMH, KEGG or MetaCyc, so a group may be only a fragment of its pathway.

1. Biotinidase, EC 3.5.1.12
   Biocytin + H2O → Biotin + L-Lysine  (cytoplasm)

2. Biotinidase, mitochondria, EC 3.5.1.12
   Biocytin + H2O → Biotin + L-Lysine  (mitochondrion)

3. Biotin-[acetyl-CoA-carboxylase] ligase, EC 6.2.1.11, 6.3.4.10, 6.3.4.11
   ATP + Biotin + H+ → Biotinyl-5-AMP + Diphosphate  (mitochondrion)
   Genes: 300172